# Methane metabolism - Bacillus sp. H15-1
KEGG pathway bach00680
Organism: Bacillus sp. H15-1 (Prokaryotes > Bacteria > Bacilli > Bacillus)
Projected from a reference pathway through KEGG orthologs, so not all of it need apply to this organism.
Only part of this genome's gene assignments is listed here.
Class: Metabolism > Energy metabolism

Reactions
* Acetate <=> Acetyl phosphate. ATP + Acetate <=> ADP + Acetyl phosphate (R00315, EC 2.7.2.1). Catalysed by acetate kinase: BSZ43_15280.
* D-Fructose 1,6-bisphosphate => D-Fructose 6-phosphate. D-Fructose 1,6-bisphosphate + H2O <=> D-Fructose 6-phosphate + Orthophosphate (R00762, EC 3.1.3.11). Catalysed by fructose-1,6-bisphosphatase II: BSZ43_19490.
* Formate => CO2. Formate + NAD+ <=> H+ + CO2 + NADH (R00519, EC 1.17.1.9). Catalysed by formate dehydrogenase major subunit: BSZ43_10945, BSZ43_13665.
